Xenobiotic tolerance in an organism or community that the file does not name
Subsystem of SRR9205746.asm1 (Gibbons-Lab/2021_microbiome_course_data), a genome-scale metabolic model of an organism or community that the file does not name. It holds 11 reactions and 3 genes.
The model file names no subsystems; reactions are grouped by the subsystem or pathway that their identifiers have in BiGG, VMH, KEGG or MetaCyc, so a group may be only a fragment of its pathway.

1. TNT nitroreductase 4 Hydroxylamino 2 6 dinitrotoluene
   H+ + 2 NADPH + 2 4 6 Trinitrotoluene -> 4 Hydroxylamino 2 6 dinitrotoluene + H2O + 2 NADP+  (cytosol)
   Genes: k141_165_33

2. 2 4 6 dinitrotoluene meisenheimer dihydrideTNT derived hydroxylamines condensation
   4 Hydroxylamino 2 6 dinitrotoluene + 2 4 6 trinitrotoluene Meisenheimer dihydride complex -> N N bis 3 5 dinitrotolyl amine + H2O + Nitrite  (cytosol)
   Genes: none (spontaneous)

3. N N bis 3 5 dinitrotolyl  amine extrusion pump
   N N bis 3 5 dinitrotolyl amine [cytosol] + H+ [periplasm] -> N N bis 3 5 dinitrotolyl amine [extracellular space] + H+ [cytosol]
   Genes: k141_60_30 and k141_61_16

4. TNT nitroreductase 4 Hydroxylamino 2 6 dinitrotoluene
   H+ + 2 NADH + 2 4 6 Trinitrotoluene -> 4 Hydroxylamino 2 6 dinitrotoluene + H2O + 2 NAD+  (cytosol)
   Genes: k141_165_33

5. TNT nitroreductase 2 Hydroxylamino 4 6 dinitrotoluene
   H+ + 2 NADPH + 2 4 6 Trinitrotoluene -> 2 Hydroxylamino 4 6 dinitrotoluene + H2O + 2 NADP+  (cytosol)
   Genes: k141_165_33

6. 2 4 6 dinitrotoluene meisenheimer dihydrideTNT derived hydroxylamines condensation
   2 Hydroxylamino 4 6 dinitrotoluene + 2 4 6 trinitrotoluene Meisenheimer dihydride complex -> N 2 methyl 3 5 dinitrophenyl 4 methyl 3 5 dinitroaniline + H2O + Nitrite  (cytosol)
   Genes: none (spontaneous)

7. N  2 methyl 3 5 dinitrophenyl  4 methyl 3 5 dinitroaniline extrusion pump
   N 2 methyl 3 5 dinitrophenyl 4 methyl 3 5 dinitroaniline [cytosol] + H+ [periplasm] -> N 2 methyl 3 5 dinitrophenyl 4 methyl 3 5 dinitroaniline [extracellular space] + H+ [cytosol]
   Genes: k141_60_30 and k141_61_16

8. TNT nitroreductase 2 Hydroxylamino 4 6 dinitrotoluene
   H+ + 2 NADH + 2 4 6 Trinitrotoluene -> 2 Hydroxylamino 4 6 dinitrotoluene + H2O + 2 NAD+  (cytosol)
   Genes: k141_165_33

9. TNT nitroreductase Meisenheimer monohydride complex forming
   H+ + NADPH + 2 2 4 6 Trinitrotoluene -> NADP+ + 2 2 4 6 Trinitrotoluene Meisenheimer monohydride complex  (cytosol)

10. TNT nitroreductase Meisenheimer dihydride complex forming
   H+ + NADPH + 2 2 4 6 Trinitrotoluene Meisenheimer monohydride complex -> NADP+ + 2 2 4 6 trinitrotoluene Meisenheimer dihydride complex  (cytosol)

11. 2 4 6 trinitrotoluene extrusion pump
   H+ [periplasm] + 2 4 6 Trinitrotoluene [cytosol] -> H+ [cytosol] + 2 4 6 Trinitrotoluene [extracellular space]
   Genes: k141_60_30 and k141_61_16